A KEGG organism pathway
Organism: Vibrio syngnathi (Prokaryotes > Bacteria > other Gammaproteobacteria > Vibrio)
The steps and any description are KEGG's general ones. This genome's genes are matched to them by orthology.

Reaction sequence 1
Step 1: Nitrate => Nitrite. Nitrite + Acceptor + H2O <=> Nitrate + Reduced acceptor (R00798, EC 1.7.99.-). Catalysed by assimilatory nitrate reductase catalytic subunit: K08M4_38960; nitrate reductase (cytochrome): K08M4_35480; nitrate reductase (cytochrome), electron transfer subunit: napB (K08M4_35470). Alternatively: 2 Ferrocytochrome + Nitrate <=> 2 Ferricytochrome + Nitrite + H2O (R03071, EC 1.9.6.1). Catalysed by nitrate reductase (cytochrome): K08M4_35480.
Step 2: Nitrite => Ammonia. Ammonia + 3 NAD+ + 2 H2O <=> Nitrite + 3 NADH + 3 H+ (R00787, EC 1.7.1.15). Catalysed by nitrite reductase (NADH) large subunit: nasD_1 (K08M4_35860), K08M4_38970; nitrite reductase (NADH) small subunit: nirD_1 (K08M4_35870), nirD_2 (K08M4_36260), nirD_3 (K08M4_38980). Alternatively: Ammonia + 2 H2O + 6 Ferricytochrome c <=> Nitrite + 6 Ferrocytochrome c + 6 H+ (R05712, EC 1.7.2.2). Catalysed by nitrite reductase (cytochrome c-552): nrfA (K08M4_18190).

The pathway described above: Nitrogen cycle - Vibrio syngnathi
KEGG pathway vsy01310
Class: Pathway map

Modules complete in this genome
Dissimilatory nitrate reduction, nitrate => ammonia (M00530)
